Cardiolipin Biosynthesis CL(18:1(9Z)/18:0/22:5(7Z,10Z,13Z,16Z,19Z)/22:5(7Z,10Z,13Z,16Z,19Z)) (SMP0028979, PW029856)

Organism: Homo sapiens
Category: Metabolic

Summary
Cardiolipin (CL) is an important component of the inner mitochondrial membrane where it constitutes about 20% of the total lipid composition. It is essential for the optimal function of numerous enzymes that are involved in mitochondrial energy metabolism. (Wikipedia) Cardiolipin biosynthesis occurs mainly in the mitochondria, but there also exists an alternative synthesis route for CDP-diacylglycerol that takes place in the endoplasmic reticulum. This second route may supplement this pathway. All membrane-localized enzymes are coloured dark green in the image. First, dihydroxyacetone phosphate (or glycerone phosphate) from glycolysis is used by the cytosolic enzyme glycerol-3-phosphate dehydrogenase [NAD(+)] to synthesize sn-glycerol 3-phosphate. Second, the mitochondrial outer membrane enzyme glycerol-3-phosphate acyltransferase esterifies an acyl-group to the sn-1 position of sn-glycerol 3-phosphate to form 1-acyl-sn-glycerol 3-phosphate (lysophosphatidic acid or LPA). Third, the enzyme 1-acyl-sn-glycerol-3-phosphate acyltransferase converts LPA into phosphatidic acid (PA or 1,2-diacyl-sn-glycerol 3-phosphate) by esterifying an acyl-group to the sn-2 position of the glycerol backbone. PA is then transferred to the inner mitochondrial membrane to continue cardiolipin synthesis. Fourth, magnesium-dependent phosphatidate cytidylyltransferase catalyzes the conversion of PA into CDP-diacylglycerol. Fifth, CDP-diacylglycerol--glycerol-3-phosphate 3-phosphatidyltransferase synthesizes phosphatidylglycerophosphate (PGP). Sixth, phosphatidylglycerophosphatase and protein-tyrosine phosphatase dephosphorylates PGP to form phosphatidylglycerol (PG). Last, cardiolipin synthase catalyzes the synthesis of cardiolipin by transferring a phosphatidyl group from a second CDP-diacylglycerol to PG. It requires a divalent metal cation cofactor.

Reactions
1. NADH + Dihydroxyacetone phosphate + Hydrogen Ion => NAD + Glycerol 3-phosphate; catalysed by Glycerol-3-phosphate dehydrogenase [NAD(+)], cytoplasmic (GPD1)
2. Oleoyl-CoA + Glycerol 3-phosphate => Coenzyme A + LPA(18:1(9Z)/0:0); catalysed by Glycerol-3-phosphate acyltransferase 1, mitochondrial (GPAM)
3. LPA(18:1(9Z)/0:0) + Stearoyl-CoA => Coenzyme A + PA(18:1(9Z)/18:0); catalysed by 1-acyl-sn-glycerol-3-phosphate acyltransferase epsilon (AGPAT5)
4. Cytidine triphosphate + PA(18:1(9Z)/18:0) => CDP-DG(18:1(9Z)/18:0) + Pyrophosphate; catalysed by Phosphatidate cytidylyltransferase 2 (CDS2); EC 2.7.7.41
5. CDP-DG(18:1(9Z)/18:0) + Glycerol 3-phosphate => Cytidine monophosphate + PGP(18:1(9Z)/18:0); catalysed by CDP-diacylglycerol--glycerol-3-phosphate 3-phosphatidyltransferase, mitochondrial (PGS1); EC 2.7.8.5
6. Water + PGP(18:1(9Z)/18:0) => PG(18:1(9Z)/18:0) + Phosphate; catalysed by Phosphatidylglycerophosphatase and protein-tyrosine phosphatase 1 (PTPMT1)
7. PG(18:1(9Z)/18:0) + CDP-DG(22:5(7Z,10Z,13Z,16Z,19Z)/22:5(7Z,10Z,13Z,16Z,19Z)) => Cytidine monophosphate + CL(18:1(9Z)/18:0/22:5(7Z,10Z,13Z,16Z,19Z)/22:5(7Z,10Z,13Z,16Z,19Z)); catalysed by Cardiolipin synthase (CRLS1)

Linked pathways
Glycolysis via Dihydroxyacetone phosphate

Proteins
Phosphatidate cytidylyltransferase 2 (CDS2, O95674); Cardiolipin synthase (CRLS1, Q9UJA2); CDP-diacylglycerol--glycerol-3-phosphate 3-phosphatidyltransferase, mitochondrial (PGS1, Q32NB8); Glycerol-3-phosphate acyltransferase 1, mitochondrial (GPAM, Q9HCL2); Glycerol-3-phosphate dehydrogenase [NAD(+)], cytoplasmic (GPD1, P21695); Phosphatidylglycerophosphatase and protein-tyrosine phosphatase 1 (PTPMT1, Q8WUK0); 1-acyl-sn-glycerol-3-phosphate acyltransferase epsilon (AGPAT5, Q9NUQ2)

Metabolites
CDP-DG(18:1(9Z)/18:0); CDP-DG(22:5(7Z,10Z,13Z,16Z,19Z)/22:5(7Z,10Z,13Z,16Z,19Z)); CL(18:1(9Z)/18:0/22:5(7Z,10Z,13Z,16Z,19Z)/22:5(7Z,10Z,13Z,16Z,19Z)); Coenzyme A; Cytidine monophosphate; Cytidine triphosphate; Dihydroxyacetone phosphate; Glycerol 3-phosphate; Hydrogen Ion; LPA(18:1(9Z)/0:0); NAD; NADH; Oleoyl-CoA; PA(18:1(9Z)/18:0); PG(18:1(9Z)/18:0); PGP(18:1(9Z)/18:0); Phosphate; Pyrophosphate; Stearoyl-CoA; Water

References
PMID 16678169, PMID 21173190, PMID 22409430, PMID 18238778, PMID 16460752, PMID 24549054, PMID 7772607, PMID 14702039, PMID 17974005